One subsystem of Lactobacillus paracasei strain L9D (Tjmoutinho/Lactobacillus), a genome-scale metabolic model of Lacticaseibacillus paracasei: 3 reactions and 4 genes.
The model file names no subsystems; reactions are grouped by the subsystem or pathway that their identifiers have in BiGG, VMH, KEGG or MetaCyc, so a group may be only a fragment of its pathway.

1. ATP:acetate phosphotransferase, EC 2.7.2.1, 2.7.2.15
   ATP + Acetate ⇌ ADP + Acetylphosphate  (cytosol)
   Genes: 1597__SBML_DOT.SBML_DOT__peg_._2809 or 1597__SBML_DOT.SBML_DOT__peg_._841

2. acetyl-CoA:phosphate acetyltransferase, EC 2.3.1.8
   Phosphate + Acetyl-CoA ⇌ CoA + Acetylphosphate  (cytosol)
   Genes: 1597__SBML_DOT.SBML_DOT__peg_._1200

3. L-arginine:taurine amidinotransferase, EC 2.1.4.1
   L-Arginine + Taurine ⇌ Ornithine + Taurocyamine  (cytosol)
   Genes: 1597__SBML_DOT.SBML_DOT__peg_._1325

Genes: 1597__SBML_DOT.SBML_DOT__peg_._2809, 1597__SBML_DOT.SBML_DOT__peg_._841, 1597__SBML_DOT.SBML_DOT__peg_._1325, 1597__SBML_DOT.SBML_DOT__peg_._1200

Subsystem: Taurine and hypotaurine metabolism